Cardiolipin Biosynthesis CL(20:5(5Z,8Z,11Z,14Z,17Z)/22:5(7Z,10Z,13Z,16Z,19Z)/18:2(9Z,12Z)/22:5(7Z,10Z,13Z,16Z,19Z)) (SMP0341889)

Organism: Mus musculus
Category: Metabolite Pathway / Metabolic

Description
Cardiolipin (CL) is an important component of the inner mitochondrial membrane where it constitutes about 20% of the total lipid composition. It is essential for the optimal function of numerous enzymes that are involved in mitochondrial energy metabolism (Wikipedia). Cardiolipin biosynthesis occurs mainly in the mitochondria, but there also exists an alternative synthesis route for CDP-diacylglycerol that takes place in the endoplasmic reticulum. This second route may supplement this pathway. All membrane-localized enzymes are coloured dark green in the image. First, dihydroxyacetone phosphate (or glycerone phosphate) from glycolysis is used by the cytosolic enzyme glycerol-3-phosphate dehydrogenase [NAD(+)] to synthesize sn-glycerol 3-phosphate. Second, the mitochondrial outer membrane enzyme glycerol-3-phosphate acyltransferase esterifies an acyl-group to the sn-1 position of sn-glycerol 3-phosphate to form 1-acyl-sn-glycerol 3-phosphate (lysophosphatidic acid or LPA). Third, the enzyme 1-acyl-sn-glycerol-3-phosphate acyltransferase converts LPA into phosphatidic acid (PA or 1,2-diacyl-sn-glycerol 3-phosphate) by esterifying an acyl-group to the sn-2 position of the glycerol backbone. PA is then transferred to the inner mitochondrial membrane to continue cardiolipin synthesis. Fourth, magnesium-dependent phosphatidate cytidylyltransferase catalyzes the conversion of PA into CDP-diacylglycerol. Fifth, CDP-diacylglycerol--glycerol-3-phosphate 3-phosphatidyltransferase synthesizes phosphatidylglycerophosphate (PGP). Sixth, phosphatidylglycerophosphatase and protein-tyrosine phosphatase dephosphorylates PGP to form phosphatidylglycerol (PG). Last, cardiolipin synthase catalyzes the synthesis of cardiolipin by transferring a phosphatidyl group from a second CDP-diacylglycerol to PG. It requires a divalent metal cation cofactor.

References
PMID 3027100, PMID 3755721, PMID 3015943, PMID 1721057, PMID 16682971, PMID 16141072